Inorganic Ion Transport and Metabolism in an organism or community that the file does not name
Subsystem of EcuniculiGBM1 (maureencarey/paradigm), a genome-scale metabolic model of an organism or community that the file does not name. It holds 3 reactions and 4 genes.
The model file names no subsystems; reactions are grouped by the subsystem or pathway that their identifiers have in BiGG, VMH, KEGG or MetaCyc, so a group may be only a fragment of its pathway.

1. Ferroxidase (FEROc), EC 1.16.3.1
   4 Fe2+ + 4 H+ + O2 -> 4 Iron (Fe3+) + 2 H2O  (cytoplasm)
   Genes: ECU01_1310 or ECU06_1380

2. Tungstate transport via ABC system (periplasm) (TUNGSabcppc), EC 3.6.3.55
   ATP [cytoplasm] + H2O [cytoplasm] + Tungstate [extracellular] -> ADP [cytoplasm] + H+ [cytoplasm] + Phosphate [cytoplasm] + Tungstate [cytoplasm]
   Genes: ECU10_1520-t26_1-p1

3. Copper (Cu +1) ABC transporter (periplasm) (CU1abcppc), EC 3.6.3.54
   ATP [cytoplasm] + Cu+ [cytoplasm] + H2O [cytoplasm] -> ADP [cytoplasm] + Cu+ [extracellular] + H+ [cytoplasm] + Phosphate [cytoplasm]
   Genes: ECU07_1500-t26_1-p1